One subsystem of BiGGr 562_28398, a genome-scale metabolic model of Escherichia coli (genome 562.28398): 14 reactions and 12 genes.
The model file names no subsystems; reactions are grouped by the subsystem or pathway that their identifiers have in BiGG, VMH, KEGG or MetaCyc, so a group may be only a fragment of its pathway.

1. HCO3 equilibration reaction
   carbon dioxide + water <=> hydron + hydrogencarbonate  (cytosol)
   Genes: DIFPJHKF_00120 or DIFPJHKF_00339

2. Cyanate aminohydrolase, EC 4.2.1.104
   cyanate + 3 hydron + hydrogencarbonate => 2 carbon dioxide + ammonium  (cytosol)
   Genes: DIFPJHKF_00340

3. Ureidoglycolate hydrolase, EC 3.5.1.116, 3.5.3.19
   water + 2 hydron + (-)-ureidoglycolate => carbon dioxide + glyoxylate + 2 ammonium  (cytosol)
   Genes: DIFPJHKF_00502

4. Carbamate kinase, EC 2.7.2.2
   ATP(4-) + carbon dioxide + ammonium <=> ADP(3-) + carbamoyl phosphate(2-) + 2 hydron  (cytosol)
   Genes: DIFPJHKF_00517

5. NADH:flavorubredoxin oxidoreductase, EC 1.7.1.14
   hydron + NADH(2-) + 2 nitric oxide => water + dinitrogen oxide + NAD(1-)  (cytosol)
   Genes: DIFPJHKF_02714 and DIFPJHKF_02713

6. Allantoate amidinohydrolase
   allantoate + water + 2 hydron => carbon dioxide + ammonium + (S)-2-ureidoglycine zwitterion  (cytosol)
   Genes: DIFPJHKF_00512

7. ureidoglycine aminohydrolase
   water + (S)-2-ureidoglycine zwitterion => ammonium + (-)-ureidoglycolate  (cytosol)
   Genes: DIFPJHKF_00511

8. allantoinase, EC 3.5.2.5
   1-(5-hydroxy-2-oxo-2,3-dihydroimidazol-4-yl)urea + water => allantoate + hydron  (cytosol)
   Genes: DIFPJHKF_00508

9. nitric oxide dioxygenase, EC 1.14.12.17
   NADPH(4-) + 2 nitric oxide + 2 dioxygen => hydron + NADP(3-) + 2 nitrate  (cytosol)
   Genes: DIFPJHKF_02562

10. nitric oxide dioxygenase, EC 1.14.12.17
   NADH(2-) + 2 nitric oxide + 2 dioxygen => hydron + NAD(1-) + 2 nitrate  (cytosol)
   Genes: DIFPJHKF_02562

11. 4-(2-Aminoethyl)-1,2-benzenediol:oxygen oxidoreductase(deaminating)(flavin-containing), EC 1.4.3.21, 1.4.3.4, 1.4.9.2
   dopaminium(1+) + water + dioxygen => 3,4-dihydroxyphenylacetaldehyde + hydrogen peroxide + ammonium  (periplasm)
   Genes: DIFPJHKF_01387

12. Tyramine:oxygen oxidoreductase(deaminating)(flavin-containing) (periplasm), EC 1.4.3.21, 1.4.3.22, 1.4.3.4
   water + dioxygen + tyraminium => (4-hydroxyphenyl)acetaldehyde + hydrogen peroxide + ammonium  (periplasm)
   Genes: DIFPJHKF_01387

13. Phenethylamine oxidase, EC 1.4.3.21, 1.4.3.22, 1.4.3.4
   water + dioxygen + 2-phenylethanaminium => hydrogen peroxide + ammonium + phenylacetaldehyde  (periplasm)
   Genes: DIFPJHKF_01387

14. oxamate transcarbamoylase, EC 2.1.3.5
   oxalurate + hydrogenphosphate => carbamoyl phosphate(2-) + oxamate  (cytosol)

Genes: DIFPJHKF_00120, DIFPJHKF_00339, DIFPJHKF_00508, DIFPJHKF_00340, DIFPJHKF_00502, DIFPJHKF_00517, DIFPJHKF_02562, DIFPJHKF_02714, DIFPJHKF_02713, DIFPJHKF_01387, DIFPJHKF_00512, DIFPJHKF_00511

Subsystem: Nitrogen metabolism